One subsystem of genericHuman2 (SysBioChalmers/LiverCellMetabolismSimulation), a genome-scale metabolic model of Homo sapiens: 3 reactions and 2 genes.

reaction | equation | compartment | EC | gene rule | PMID
HMR_8613 | 2 aquacob(III)alamin + H+ + NADH → 2 cob(II)alamin + 2 H2O + NAD+ | cytosol | - | - | -
HMR_8615 | ATP + cob(II)alamin + H+ ⇌ cob(I)alamin + triphosphate | mitochondrion | 2.5.1.17 | MMAB or ENSG00000151611 | -
HMR_8616 | ATP [mitochondrion] + cob(I)alamin [mitochondrion] + H+ [cytosol] ⇌ cobamide-coenzyme [mitochondrion] + triphosphate [mitochondrion] | several | 2.5.1.17 | MMAB or ENSG00000151611 | -

Subsystem: Vitamin B12 metabolism